# Fatty acid metabolism - Rhodococcus sp. DK176
KEGG pathway rhde01212
Organism: Rhodococcus sp. DK176
Derived from the reference map by orthology, which does not show that the pathway is active here.
Only part of this genome's gene assignments is listed here.
Class: Pathway map

Reactions
- Acetyl-CoA => Malonyl-CoA. ATP + Acetyl-CoA + HCO3- <=> ADP + Orthophosphate + Malonyl-CoA (R00742, EC 6.4.1.2). Catalysed by acetyl-CoA/propionyl-CoA carboxylase carboxyl transferase subunit: PSR88_06095.
- Links Stearoyl-CoA and Oleoyl-CoA. Stearoyl-CoA + NADPH + H+ + Oxygen <=> Oleoyl-CoA + NADP+ + 2 H2O (R12048, EC 1.14.19.-). Catalysed by NADPH-dependent stearoyl-CoA 9-desaturase: PSR88_07125, PSR88_17025.
